blankName (saracardoso/Metabolic_Models): Riboflavin metabolism
Organism: Homo sapiens
6 reactions and 13 genes.

1. MAR06509, EC 3.6.1.9, 3.6.1.18
   FAD + H2O => AMP + FMN + 2 H+  (cytosol)
   Genes: ENPP3 or ENPP1
   Evidence: PMID 11579996, 11946484, 1315502, 5636362, 8881717, 9211338 Closed in the default model.

2. MAR06507, EC 3.1.3.2
   FMN + H2O => Pi + riboflavin  (cytosol)
   Genes: ACP3 or ACP5 or ACP4 or ACP1 or PXYLP1 or ACP6 or ACP7
   Evidence: PMID 12623014, 14630025 Closed in the default model.

3. MAR06506, EC 2.7.1.26
   ATP + riboflavin => ADP + FMN + H+  (cytosol)
   Genes: RFK
   Evidence: PMID 12623014, 14630025

4. MAR06508, EC 2.7.7.2
   ATP + FMN + H+ => FAD + PPi  (cytosol)
   Genes: FLAD1 or LENEP
   Evidence: PMID 16643857, 2157358, 6298797

5. MAR06510, EC 1.5.1.38
   FAD + H+ + NADH => FADH2 + NAD+  (cytosol)
   Evidence: PMID 10620517 Closed in the default model.

6. MAR06511, EC 1.5.1.30
   FAD + H+ + NADPH => FADH2 + NADP+  (cytosol)
   Genes: BLVRB
   Evidence: PMID 10620517

Genes: RFK, ACP3, ACP5, ACP4, ACP1, PXYLP1, ACP6, ACP7, FLAD1, LENEP, ENPP3, ENPP1, BLVRB